glucose and glucose-1-phosphate degradation in an organism or community that the file does not name
Subsystem of GCA_051201525.1 (dienerlab/2026_strain_course), a genome-scale metabolic model of an organism or community that the file does not name. It holds 42 reactions and 3 genes.

1. ATP:D-glucose 6-phosphotransferase (rxn00216_c0), EC 2.7.1.1, 2.7.1.2
   ATP + D-Glucose -> H+ + ADP + D-glucose-6-phosphate  (cytosol)
   Genes: CP170812_1_29

2. alpha-D-Glucose 1-phosphate 1,6-phosphomutase (rxn00704_c0), EC 5.4.2.2
   Glucose-1-phosphate <-> D-glucose-6-phosphate  (cytosol)
   Genes: CP170812_1_2314

3. ITP:D-glucose 6-phosphotransferase (rxn00518_c0), EC 2.7.1.1, 2.7.1.2
   D-Glucose + ITP -> H+ + D-glucose-6-phosphate + IDP  (cytosol)
   Genes: CP170812_1_29

4. ATP:D-fructose 6-phosphotransferase (rxn00547_c0), EC 2.7.1.1, 2.7.1.2
   ATP + D-Fructose -> H+ + ADP + D-fructose-6-phosphate  (cytosol)
   Genes: CP170812_1_29

5. ITP:D-fructose 6-phosphotransferase (rxn00635_c0), EC 2.7.1.1, 2.7.1.2
   ITP + D-Fructose -> H+ + IDP + D-fructose-6-phosphate  (cytosol)
   Genes: CP170812_1_29

6. D-Ribose 1,5-phosphomutase (rxn00778_c0), EC 5.4.2.7
   Ribose 1-phosphate <-> ribose-5-phosphate  (cytosol)
   Genes: CP170812_1_2314 or CP170812_1_2331

7. dATP:D-glucose 6-phosphotransferase (rxn00841_c0), EC 2.7.1.1, 2.7.1.2
   D-Glucose + dATP -> H+ + D-glucose-6-phosphate + dADP  (cytosol)
   Genes: CP170812_1_29

8. dATP:D-fructose 6-phosphotransferase (rxn00842_c0), EC 2.7.1.1, 2.7.1.2
   D-Fructose + dATP -> H+ + D-fructose-6-phosphate + dADP  (cytosol)
   Genes: CP170812_1_29

9. ATP:D-mannose 6-phosphotransferase (rxn00975_c0), EC 2.7.1.1, 2.7.1.2
   ATP + D-Mannose -> H+ + ADP + D-mannose-6-phosphate  (cytosol)
   Genes: CP170812_1_29

10. ITP:D-mannose 6-phosphotransferase (rxn00976_c0), EC 2.7.1.1, 2.7.1.2
   ITP + D-Mannose -> H+ + IDP + D-mannose-6-phosphate  (cytosol)
   Genes: CP170812_1_29

11. dATP:D-mannose 6-phosphotransferase (rxn00978_c0), EC 2.7.1.1, 2.7.1.2
   dATP + D-Mannose -> H+ + dADP + D-mannose-6-phosphate  (cytosol)
   Genes: CP170812_1_29

12. ATP:beta-D-glucose 6-phosphotransferase (rxn01169_c0), EC 2.7.1.1, 2.7.1.2
   beta-D-Glucose + ATP -> H+ + ADP + beta-D-Glucose 6-phosphate  (cytosol)
   Genes: CP170812_1_29

13. alpha-D-glucose 1,6-phosphomutase (rxn12204_c0), EC 5.4.2.2
   Glucose-1-phosphate <-> beta-D-Glucose 6-phosphate  (cytosol)
   Genes: CP170812_1_2314

14. ATP:D-glucosamine 6-phosphotransferase (rxn01439_c0), EC 2.7.1.1, 2.7.1.2
   ATP + GLUM -> H+ + ADP + D-Glucosamine phosphate  (cytosol)
   Genes: CP170812_1_29

15. ITP:D-glucosamine 6-phosphotransferase (rxn01442_c0), EC 2.7.1.1, 2.7.1.2
   ITP + GLUM -> H+ + IDP + D-Glucosamine phosphate  (cytosol)
   Genes: CP170812_1_29

16. dATP:D-glucosamine 6-phosphotransferase (rxn01443_c0), EC 2.7.1.1, 2.7.1.2
   dATP + GLUM -> H+ + D-Glucosamine phosphate + dADP  (cytosol)
   Genes: CP170812_1_29

17. ATP:D-hexose 6-phosphotransferase (rxn02042_c0), EC 2.7.1.1, 2.7.1.2
   ATP + D-Hexose -> ADP + D-Hexose 6-phosphate  (cytosol)
   Genes: CP170812_1_29

18. ITP:D-hexose 6-phosphotransferase (rxn02043_c0), EC 2.7.1.1, 2.7.1.2
   ITP + D-Hexose -> IDP + D-Hexose 6-phosphate  (cytosol)
   Genes: CP170812_1_29

19. dATP:D-hexose 6-phosphotransferase (rxn02044_c0), EC 2.7.1.1, 2.7.1.2
   dATP + D-Hexose -> dADP + D-Hexose 6-phosphate  (cytosol)
   Genes: CP170812_1_29

20. ATP:D-hexose 6-phosphotransferase (rxn02057_c0), EC 2.7.1.1, 2.7.1.2
   ATP + Sorbitol -> H+ + ADP + Sorbitol 6-phosphate  (cytosol)
   Genes: CP170812_1_29

21. ITP:D-hexose 6-phosphotransferase (rxn02059_c0), EC 2.7.1.1, 2.7.1.2
   ITP + Sorbitol -> H+ + IDP + Sorbitol 6-phosphate  (cytosol)
   Genes: CP170812_1_29

22. dATP:D-hexose 6-phosphotransferase (rxn02060_c0), EC 2.7.1.1, 2.7.1.2
   dATP + Sorbitol -> H+ + dADP + Sorbitol 6-phosphate  (cytosol)
   Genes: CP170812_1_29

23. alpha-D-Hexose 1-phosphate 1,6-phosphomutase (rxn02379_c0), EC 5.4.2.2
   alpha-D-Hexose 1-phosphate <-> alpha-D-Hexose 6-phosphate  (cytosol)
   Genes: CP170812_1_2314

24. ITP:D-glucose 6-phosphotransferase (rxn15058_c0), EC 2.7.1.1, 2.7.1.2
   ITP + ALPHA-D-GLUCOSE -> H+ + IDP + 6-O-phosphonato-alpha-D-glucopyranose  (cytosol)
   Genes: CP170812_1_29

25. ITP:D-glucose 6-phosphotransferase (rxn15059_c0), EC 2.7.1.1, 2.7.1.2
   beta-D-Glucose + ITP -> H+ + IDP + beta-D-Glucose 6-phosphate  (cytosol)
   Genes: CP170812_1_29

26. ATP:D-fructose 6-phosphotransferase (rxn15081_c0), EC 2.7.1.1, 2.7.1.2
   ATP + D-Fructose -> H+ + ADP + 6-O-phosphonato-beta-D-fructofuranose  (cytosol)
   Genes: CP170812_1_29

27. ITP:D-fructose 6-phosphotransferase (rxn15084_c0), EC 2.7.1.1, 2.7.1.2
   ITP + D-Fructose -> H+ + IDP + 6-O-phosphonato-beta-D-fructofuranose  (cytosol)
   Genes: CP170812_1_29

28. D-Ribose 1,5-phosphomutase (rxn15115_c0), EC 5.4.2.7
   Ribose 1-phosphate <-> alpha-D-Ribose 5-phosphate  (cytosol)
   Genes: CP170812_1_2314 or CP170812_1_2331

29. dATP:D-glucose 6-phosphotransferase (rxn15148_c0), EC 2.7.1.1, 2.7.1.2
   dATP + ALPHA-D-GLUCOSE -> H+ + dADP + 6-O-phosphonato-alpha-D-glucopyranose  (cytosol)
   Genes: CP170812_1_29

30. dATP:D-glucose 6-phosphotransferase (rxn15149_c0), EC 2.7.1.1, 2.7.1.2
   beta-D-Glucose + dATP -> H+ + dADP + beta-D-Glucose 6-phosphate  (cytosol)
   Genes: CP170812_1_29

31. dATP:D-fructose 6-phosphotransferase (rxn15150_c0), EC 2.7.1.1, 2.7.1.2
   D-Fructose + dATP -> H+ + dADP + 6-O-phosphonato-beta-D-fructofuranose  (cytosol)
   Genes: CP170812_1_29

32. ATP:D-mannose 6-phosphotransferase (rxn15173_c0), EC 2.7.1.1, 2.7.1.2
   ATP + ALPHA-D-MANNOSE -> H+ + ADP + D-mannose-6-phosphate  (cytosol)
   Genes: CP170812_1_29

33. ATP:D-mannose 6-phosphotransferase (rxn15174_c0), EC 2.7.1.1, 2.7.1.2
   ATP + beta-D-Mannose -> H+ + ADP + D-mannose-6-phosphate  (cytosol)
   Genes: CP170812_1_29

34. ITP:D-mannose 6-phosphotransferase (rxn15175_c0), EC 2.7.1.1, 2.7.1.2
   ITP + ALPHA-D-MANNOSE -> H+ + IDP + D-mannose-6-phosphate  (cytosol)
   Genes: CP170812_1_29

35. ITP:D-mannose 6-phosphotransferase (rxn15176_c0), EC 2.7.1.1, 2.7.1.2
   ITP + beta-D-Mannose -> H+ + IDP + D-mannose-6-phosphate  (cytosol)
   Genes: CP170812_1_29

36. dATP:D-mannose 6-phosphotransferase (rxn15180_c0), EC 2.7.1.1, 2.7.1.2
   dATP + ALPHA-D-MANNOSE -> H+ + dADP + D-mannose-6-phosphate  (cytosol)
   Genes: CP170812_1_29

37. dATP:D-mannose 6-phosphotransferase (rxn15181_c0), EC 2.7.1.1, 2.7.1.2
   dATP + beta-D-Mannose -> H+ + dADP + D-mannose-6-phosphate  (cytosol)
   Genes: CP170812_1_29

38. ATP:alpha-D-glucose 6-phosphotransferase (rxn15249_c0), EC 2.7.1.1, 2.7.1.2
   ATP + ALPHA-D-GLUCOSE -> H+ + ADP + 6-O-phosphonato-alpha-D-glucopyranose  (cytosol)
   Genes: CP170812_1_29

39. ATP:D-glucosamine 6-phosphotransferase (rxn15284_c0), EC 2.7.1.1, 2.7.1.2
   ATP + beta-D-Glucosamine -> H+ + ADP + D-Glucosamine phosphate  (cytosol)
   Genes: CP170812_1_29

40. ITP:D-glucosamine 6-phosphotransferase (rxn15287_c0), EC 2.7.1.1, 2.7.1.2
   ITP + beta-D-Glucosamine -> H+ + IDP + D-Glucosamine phosphate  (cytosol)
   Genes: CP170812_1_29

41. dATP:D-glucosamine 6-phosphotransferase (rxn15288_c0), EC 2.7.1.1, 2.7.1.2
   dATP + beta-D-Glucosamine -> H+ + D-Glucosamine phosphate + dADP  (cytosol)
   Genes: CP170812_1_29

42. ATP:D-fructose 6-phosphotransferase (rxn15435_c0), EC 2.7.1.1, 2.7.1.2
   ATP + FRUCTOSE -> H+ + ADP + 6-O-phosphonato-beta-D-fructofuranose  (cytosol)
   Genes: CP170812_1_29